Atrazine degradation in Lactobacillus sp. HMSC08B12
Subsystem of Lactobacillus sp. HMSC08B12 (Tjmoutinho/Lactobacillus), a genome-scale metabolic model of Lactobacillus sp. HMSC08B12. It holds 4 reactions and 3 genes.
The model file names no subsystems; reactions are grouped by the subsystem or pathway that their identifiers have in BiGG, VMH, KEGG or MetaCyc, so a group may be only a fragment of its pathway.

1. rxn04779 (rxn04779_c), EC 3.5.4.-
   H2O + H+ + Cyromazine ⇌ NH3 + N-Cyclopropylammeline  (cytosol)
   Genes: 1581136_._3_._peg_._1516

2. rxn04780 (rxn04780_c), EC 3.5.4.-
   H2O + H+ + N-Cyclopropylammeline ⇌ NH3 + N-Cyclopropylammelide  (cytosol)
   Genes: 1581136_._3_._peg_._1516

3. rxn04781 (rxn04781_c), EC 3.5.4.-
   H2O + H+ + N-Cyclopropylammelide ⇌ Cyanuric acid + Cyclopropylamine  (cytosol)
   Genes: 1581136_._3_._peg_._1516

4. biuret amidohydrolase (rxn03849_c), EC 3.5.1.84
   H2O + Biuret ⇌ NH3 + Allophanate  (cytosol)
   Genes: 1581136_._3_._peg_._1274 or 1581136_._3_._peg_._785

Genes: 1581136_._3_._peg_._1516, 1581136_._3_._peg_._1274, 1581136_._3_._peg_._785